Aromatic Compound degradation in an organism or community that the file does not name
Subsystem of SRR9275122.asm1 (Gibbons-Lab/2021_microbiome_course_data), a genome-scale metabolic model of an organism or community that the file does not name. It holds 7 reactions and 3 genes.
The model file names no subsystems; reactions are grouped by the subsystem or pathway that their identifiers have in BiGG, VMH, KEGG or MetaCyc, so a group may be only a fragment of its pathway.

1. Benzoate CoA ligase, EC 6.2.1.25
   ATP + Benzoate + CoA + 4 H+ => AMP + Benzoyl-CoA + Diphosphate  (cytosol)
   Genes: k141_221_1

2. Benzoylsuccinyl-CoA thiolase
   CoA + 4 H+ + O-Succinylbenzoyl-CoA <=> Benzoyl-CoA + Succinyl-CoA  (cytosol)

3. Succinyl:benzoate CoA transferase
   Benzoate + 4 H+ + Succinyl-CoA <=> Benzoyl-CoA + Succinate  (cytosol)
   Genes: k141_368_34

4. Succinyl:4-hydroxybenzoate CoA transferase
   4-Hydroxybenzoate + Succinyl-CoA <=> 4 hydroxybenoyl CoA + Succinate  (cytosol)
   Genes: k141_368_34

5. 2-[hydroxy(phenyl)methyl]-succinyl-CoA dehydrogenase
   (Hydroxymethylphenyl)succinyl-CoA + NAD+ <=> H+ + NADH + O-Succinylbenzoyl-CoA  (cytosol)
   Genes: k141_196_38

6. 4-hydroxybenzaldehyde dehydrogenase, EC 1.2.1.28, 1.2.1.64
   4-Hydroxybenzaldehyde + H2O + NAD+ <=> 4-Hydroxybenzoate + 2 H+ + NADH  (cytosol)

7. 4-hydroxybenzoate--coenzyme A ligase, EC 6.2.1.27
   4-Hydroxybenzoate + ATP + CoA => 4 hydroxybenoyl CoA + AMP + Diphosphate  (cytosol)
   Genes: k141_221_1